AGORA 1.03 Peptostreptococcus stomatis DSM 17678: Fructose and mannose metabolism
Organism: Peptostreptococcus stomatis DSM 17678
5 reactions and 5 genes.

1. D-Fructose 1-Phosphate D-Glyceraldehyde-3-Phosphate-Lyase, EC 4.1.2.13
   D-Fructose 1-phosphate ⇌ Dihydroxyacetone phosphate + D-Glyceraldehyde  (cytosol)
   Genes: g.2602.peg.1323

2. Fucokinase, EC 2.7.1.52
   ATP + L-fucose → ADP + L-Fucose 1-phosphate + H+  (cytosol)
   Genes: g.2602.peg.1189

3. Phosphomannomutase, EC 5.4.2.8
   D-Mannose 1-phosphate ⇌ D-Mannose 6-phosphate  (cytosol)
   Genes: g.2602.peg.113 or g.2602.peg.443

4. xylose isomerase, EC 5.3.1.5
   D-glucose ⇌ D-Fructose  (cytosol)
   Genes: g.2602.peg.745

5. Hexokinase (D-Fructose:ATP), EC 2.7.1.1, 2.7.1.4
   ATP + D-Fructose → ADP + D-Fructose 6-phosphate + H+  (cytosol)

Genes: g.2602.peg.1323, g.2602.peg.1189, g.2602.peg.113, g.2602.peg.443, g.2602.peg.745